Pathway: Glycine, serine and threonine metabolism - Staphylococcus aureus subsp. aureus JH9 (MRSA/VISA)
KEGG pathway saj00260
Organism: Staphylococcus aureus subsp. aureus JH9 (MRSA/VISA) (Prokaryotes > Bacteria > Bacilli > Staphylococcus)
Projected from a reference pathway through KEGG orthologs, so not all of it need apply to this organism.
Class: Metabolism > Amino acid metabolism

[Threonine biosynthesis, aspartate => homoserine => threonine (module M00018, complete in this genome)]
(1) L-Aspartate => 4-Phospho-L-aspartate. ATP + L-Aspartate <=> ADP + 4-Phospho-L-aspartate (R00480, EC 2.7.2.4). Catalysed by aspartate kinase: SaurJH9_1388, SaurJH9_1454.
(2) 4-Phospho-L-aspartate => L-Aspartate 4-semialdehyde. L-Aspartate 4-semialdehyde + Orthophosphate + NADP+ <=> 4-Phospho-L-aspartate + NADPH + H+ (R02291, EC 1.2.1.11). Catalysed by aspartate-semialdehyde dehydrogenase: SaurJH9_1455.
(3) L-Aspartate 4-semialdehyde <=> L-Homoserine. L-Homoserine + NAD+ <=> L-Aspartate 4-semialdehyde + NADH + H+ (R01773, EC 1.1.1.3). Catalysed by homoserine dehydrogenase: SaurJH9_1389. Alternatively: L-Homoserine + NADP+ <=> L-Aspartate 4-semialdehyde + NADPH + H+ (R01775, EC 1.1.1.3). Catalysed by homoserine dehydrogenase: SaurJH9_1389.
(4) L-Homoserine => O-Phospho-L-homoserine. ATP + L-Homoserine <=> ADP + O-Phospho-L-homoserine (R01771, EC 2.7.1.39). Catalysed by homoserine kinase: SaurJH9_1391.
(5) O-Phospho-L-homoserine => L-Threonine. O-Phospho-L-homoserine + H2O <=> L-Threonine + Orthophosphate (R01466, EC 4.2.3.1). Catalysed by threonine synthase: SaurJH9_1390.

[Betaine biosynthesis, choline => betaine (module M00555, complete in this genome)]
(1) Choline => Betaine aldehyde. Choline + Acceptor <=> Betaine aldehyde + Reduced acceptor (R01025, EC 1.1.99.1). Catalysed by choline dehydrogenase: SaurJH9_2634.
(2) Betaine aldehyde => Betaine. Betaine aldehyde + NAD+ + H2O <=> Betaine + NADH + 2 H+ (R02565, EC 1.2.1.8). Catalysed by betaine-aldehyde dehydrogenase: SaurJH9_2635. Alternatively: Betaine aldehyde + NADP+ + H2O <=> Betaine + NADPH + 2 H+ (R02566, EC 1.2.1.8). Catalysed by betaine-aldehyde dehydrogenase: SaurJH9_2635.

[Glycine cleavage system (module M00621, complete in this genome)]
(1) Glycine + Lipoylprotein <=> [Protein]-S8-aminomethyldihydrolipoyllysine + CO2 (R03425, EC 1.4.4.2). Catalysed by glycine cleavage system P protein (glycine dehydrogenase) subunit 1: SaurJH9_1594; glycine cleavage system P protein (glycine dehydrogenase) subunit 2: SaurJH9_1593.
(2) [Protein]-S8-aminomethyldihydrolipoyllysine + Tetrahydrofolate <=> Dihydrolipoylprotein + 5,10-Methylenetetrahydrofolate + Ammonia (R04125, EC 2.1.2.10). Catalysed by glycine cleavage system T protein (aminomethyltransferase): SaurJH9_1595.
(3) Dihydrolipoylprotein => Lipoylprotein. Dihydrolipoylprotein + NAD+ <=> Lipoylprotein + NADH + H+ (R03815, EC 1.8.1.4). Catalysed by dihydrolipoyl dehydrogenase: SaurJH9_1156, SaurJH9_1577.
(4) From the substrate of step 2: Glycine + Tetrahydrofolate => Ammonia + 5,10-Methylenetetrahydrofolate. Glycine + Tetrahydrofolate + NAD+ <=> 5,10-Methylenetetrahydrofolate + Ammonia + CO2 + NADH + H+ (R01221, EC 1.4.1.27). Catalysed by glycine cleavage system P protein (glycine dehydrogenase) subunit 1: SaurJH9_1594; glycine cleavage system P protein (glycine dehydrogenase) subunit 2: SaurJH9_1593; dihydrolipoyl dehydrogenase: SaurJH9_1156, SaurJH9_1577; glycine cleavage system T protein (aminomethyltransferase): SaurJH9_1595; glycine cleavage system H protein: SaurJH9_0832.

[Further reactions]
  Glycine <=> L-Serine. 5,10-Methylenetetrahydrofolate + Glycine + H2O <=> Tetrahydrofolate + L-Serine (R00945, EC 2.1.2.1). Catalysed by glycine hydroxymethyltransferase: SaurJH9_2149.
  L-Serine => Pyruvate. L-Serine <=> Pyruvate + Ammonia (R00220, EC 4.3.1.17, 4.3.1.19). Catalysed by L-serine dehydratase: SaurJH9_2554, SaurJH9_2555; threonine dehydratase: SaurJH9_1498, SaurJH9_2098.
  3-Phospho-D-glycerate <=> 3-Phosphonooxypyruvate. 3-Phospho-D-glycerate + NAD+ <=> 3-Phosphonooxypyruvate + NADH + H+ (R01513, EC 1.1.1.95). Catalysed by D-3-phosphoglycerate dehydrogenase / 2-oxoglutarate reductase: SaurJH9_1779.
  L-Cystathionine <=> L-Cysteine. L-Cystathionine + H2O <=> L-Cysteine + Ammonia + 2-Oxobutanoate (R01001, EC 4.4.1.1). Catalysed by cystathionine gamma-lyase / homocysteine desulfhydrase: SaurJH9_0482.
  L-Threonine <=> Glycine. L-Threonine <=> Glycine + Acetaldehyde (R00751, EC 4.1.2.48). Catalysed by threonine aldolase: SaurJH9_1377.
  Glycine <=> L-2-Amino-3-oxobutanoic acid. Acetyl-CoA + Glycine <=> CoA + L-2-Amino-3-oxobutanoic acid (R00371, EC 2.3.1.29). Catalysed by glycine C-acetyltransferase: SaurJH9_0573.
  Glycine <=> L-Allothreonine. L-Allothreonine <=> Glycine + Acetaldehyde (R06171, EC 4.1.2.48). Catalysed by threonine aldolase: SaurJH9_1377.
  L-Threonine => 2-Oxobutanoate. L-Threonine <=> 2-Oxobutanoate + Ammonia (R00996, EC 4.3.1.19). Catalysed by threonine dehydratase: SaurJH9_1498, SaurJH9_2098.
  L-Serine => L-Tryptophan. L-Serine + Indoleglycerol phosphate <=> L-Tryptophan + D-Glyceraldehyde 3-phosphate + H2O (R02722, EC 4.2.1.20). Catalysed by tryptophan synthase alpha chain: SaurJH9_1434; tryptophan synthase beta chain: SaurJH9_1433.
  D-Glycerate => 2-Phospho-D-glycerate. D-Glycerate + ATP <=> 2-Phospho-D-glycerate + ADP (R08572, EC 2.7.1.165). Catalysed by glycerate 2-kinase: SaurJH9_0766, SaurJH9_2458.
  2-Phospho-D-glycerate <=> 3-Phospho-D-glycerate (R01518, EC 5.4.2.11, 5.4.2.12). Catalysed by 2,3-bisphosphoglycerate-dependent phosphoglycerate mutase: SaurJH9_0424, SaurJH9_2442; 2,3-bisphosphoglycerate-independent phosphoglycerate mutase: SaurJH9_0800.

[Modules complete in this genome]
  Threonine biosynthesis, aspartate => homoserine => threonine (M00018)
  Betaine biosynthesis, choline => betaine (M00555)
  Glycine cleavage system (M00621)
